# Metabolic pathways - Edaphobacter albus (part 3 of 6)
KEGG pathway edg01100
Organism: Edaphobacter albus (Prokaryotes > Bacteria > Acidobacteriota > Edaphobacter)
Projected from a reference pathway through KEGG orthologs, so not all of it need apply to this organism.

## C5 isoprenoid biosynthesis, non-mevalonate pathway (module M00096, partly present)
2. 1-Deoxy-D-xylulose 5-phosphate <=> 2-C-Methyl-D-erythritol 4-phosphate. 2-C-Methyl-D-erythritol 4-phosphate + NADP+ <=> 1-Deoxy-D-xylulose 5-phosphate + NADPH + H+ (R05688, EC 1.1.1.267). Catalysed by 1-deoxy-D-xylulose-5-phosphate reductoisomerase: H7846_06370.
3. 2-C-Methyl-D-erythritol 4-phosphate <=> 4-(Cytidine 5'-diphospho)-2-C-methyl-D-erythritol. 2-C-Methyl-D-erythritol 4-phosphate + CTP <=> 4-(Cytidine 5'-diphospho)-2-C-methyl-D-erythritol + Diphosphate (R05633, EC 2.7.7.60). Catalysed by 2-C-methyl-D-erythritol 4-phosphate cytidylyltransferase: ispD (H7846_06800).
4. 4-(Cytidine 5'-diphospho)-2-C-methyl-D-erythritol <=> 2-Phospho-4-(cytidine 5'-diphospho)-2-C-methyl-D-erythritol. Reaction R05634. No gene is listed for this step.
5. 2-Phospho-4-(cytidine 5'-diphospho)-2-C-methyl-D-erythritol <=> 2-C-Methyl-D-erythritol 2,4-cyclodiphosphate. 2-Phospho-4-(cytidine 5'-diphospho)-2-C-methyl-D-erythritol <=> 2-C-Methyl-D-erythritol 2,4-cyclodiphosphate + CMP (R05637, EC 4.6.1.12). Catalysed by 2-C-methyl-D-erythritol 2,4-cyclodiphosphate synthase: ispF (H7846_06805).
6. 2-C-Methyl-D-erythritol 2,4-cyclodiphosphate <=> 1-Hydroxy-2-methyl-2-butenyl 4-diphosphate. 2-C-Methyl-D-erythritol 2,4-cyclodiphosphate + 2 Reduced ferredoxin <=> 1-Hydroxy-2-methyl-2-butenyl 4-diphosphate + H2O + 2 Oxidized ferredoxin (R08689, EC 1.17.7.1). Catalysed by (E)-4-hydroxy-3-methylbut-2-enyl-diphosphate synthase: ispG (H7846_08030). Alternatively: 1-Hydroxy-2-methyl-2-butenyl 4-diphosphate + H2O + Oxidized flavodoxin <=> 2-C-Methyl-D-erythritol 2,4-cyclodiphosphate + Reduced flavodoxin (R10859, EC 1.17.7.3). Catalysed by (E)-4-hydroxy-3-methylbut-2-enyl-diphosphate synthase: ispG.
7. 1-Hydroxy-2-methyl-2-butenyl 4-diphosphate <=> Isopentenyl diphosphate. 1-Hydroxy-2-methyl-2-butenyl 4-diphosphate + 2 Reduced ferredoxin + 2 H+ <=> Isopentenyl diphosphate + 2 Oxidized ferredoxin + H2O (R05884, EC 1.17.7.4). Catalysed by 4-hydroxy-3-methylbut-2-en-1-yl diphosphate reductase: H7846_10390.
8. Isopentenyl diphosphate <=> Dimethylallyl diphosphate. Reaction R01123. No gene is listed for this step.

## Tryptophan biosynthesis, chorismate => tryptophan (module M00023, partly present)
1. Chorismate <=> Anthranilate. Chorismate + Ammonia <=> Anthranilate + Pyruvate + H2O (R00985, EC 4.1.3.27). Catalysed by anthranilate synthase component I: trpE (H7846_16630). Alternatively: Chorismate + L-Glutamine <=> Anthranilate + Pyruvate + L-Glutamate (R00986, EC 4.1.3.27). Catalysed by anthranilate synthase component I: trpE.
2. Anthranilate <=> N-(5-Phospho-D-ribosyl)anthranilate. N-(5-Phospho-D-ribosyl)anthranilate + Diphosphate <=> Anthranilate + 5-Phospho-alpha-D-ribose 1-diphosphate (R01073, EC 2.4.2.18). Catalysed by anthranilate phosphoribosyltransferase: trpD (H7846_03870).
3. N-(5-Phospho-D-ribosyl)anthranilate <=> 1-(2-Carboxyphenylamino)-1-deoxy-D-ribulose 5-phosphate (R03509, EC 5.3.1.24). Catalysed by phosphoribosylanthranilate isomerase: H7846_04360.
4. 1-(2-Carboxyphenylamino)-1-deoxy-D-ribulose 5-phosphate <=> Indoleglycerol phosphate. 1-(2-Carboxyphenylamino)-1-deoxy-D-ribulose 5-phosphate <=> Indoleglycerol phosphate + CO2 + H2O (R03508, EC 4.1.1.48). Catalysed by indole-3-glycerol phosphate synthase: trpC (H7846_04355).
5. Indoleglycerol phosphate <=> L-Tryptophan. L-Serine + Indoleglycerol phosphate <=> L-Tryptophan + D-Glyceraldehyde 3-phosphate + H2O (R02722, EC 4.2.1.20). Catalysed by tryptophan synthase alpha chain: H7846_17470; tryptophan synthase beta chain: trpB (H7846_17465).

## De novo pyrimidine biosynthesis, glutamine (+ PRPP) => UMP (module M00051, partly present)
1. L-Glutamine <=> Carbamoyl phosphate. Reaction R00575 (carB, carA), as in step 2 of module M00978.
2. Carbamoyl phosphate <=> N-Carbamoyl-L-aspartate. Carbamoyl phosphate + L-Aspartate <=> Orthophosphate + N-Carbamoyl-L-aspartate (R01397, EC 2.1.3.2). Catalysed by aspartate carbamoyltransferase catalytic subunit: H7846_17315.
3. N-Carbamoyl-L-aspartate <=> (S)-Dihydroorotate. (S)-Dihydroorotate + H2O <=> N-Carbamoyl-L-aspartate (R01993, EC 3.5.2.3). Catalysed by dihydroorotase: H7846_00820, H7846_01545, H7846_17320.
4. (S)-Dihydroorotate <=> Orotate. (S)-Dihydroorotate + NAD+ <=> Orotate + H+ + NADH (R01869, EC 1.3.1.14). Catalysed by dihydroorotate dehydrogenase (NAD+) catalytic subunit: H7846_11345.
5. Orotate + 5-Phospho-alpha-D-ribose 1-diphosphate <=> Orotidine 5'-phosphate. Orotidine 5'-phosphate + Diphosphate <=> Orotate + 5-Phospho-alpha-D-ribose 1-diphosphate (R01870, EC 2.4.2.10). Catalysed by orotate phosphoribosyltransferase: pyrE (H7846_06720).
6. Orotidine 5'-phosphate <=> UMP. Orotidine 5'-phosphate <=> UMP + CO2 (R00965, EC 4.1.1.23). Catalysed by orotidine-5'-phosphate decarboxylase: pyrF (H7846_10300).

## Methionine biosynthesis, aspartate => homoserine => methionine (module M00017, partly present)
1. L-Aspartate <=> 4-Phospho-L-aspartate. Reaction R00480 (lysC), as in step 1 of module M00016.
2. 4-Phospho-L-aspartate <=> L-Aspartate 4-semialdehyde. Reaction R02291 (asd), as in step 2 of module M00016.
3. L-Aspartate 4-semialdehyde <=> L-Homoserine. L-Homoserine + NAD+ <=> L-Aspartate 4-semialdehyde + NADH + H+ (R01773, EC 1.1.1.3). Catalysed by homoserine dehydrogenase: H7846_14435. Alternatively: L-Homoserine + NADP+ <=> L-Aspartate 4-semialdehyde + NADPH + H+ (R01775, EC 1.1.1.3). Catalysed by homoserine dehydrogenase: H7846_14435.
4. L-Homoserine <=> O-Succinyl-L-homoserine. Reaction R01777. No gene is listed for this step.
5. O-Succinyl-L-homoserine <=> L-Cystathionine. Reaction R03260. No gene is listed for this step.
6. From the product of step 3: L-Homoserine <=> O-Phospho-L-homoserine. Reaction R01771. No gene is listed for this step.
7. O-Phospho-L-homoserine <=> L-Cystathionine. Reaction R13363. No gene is listed for this step.
8. L-Cystathionine <=> L-Homocysteine. Reaction R01286. No gene is listed for this step.
9. L-Homocysteine <=> L-Methionine. 5-Methyltetrahydrofolate + L-Homocysteine <=> Tetrahydrofolate + L-Methionine (R00946, EC 2.1.1.13). Catalysed by 5-methyltetrahydrofolate--homocysteine methyltransferase: metH (H7846_09885); methionine synthase / methylenetetrahydrofolate reductase (NADH): H7846_13885. Alternatively: 5-Methyltetrahydropteroyltri-L-glutamate + L-Homocysteine <=> Tetrahydropteroyltri-L-glutamate + L-Methionine (R04405, EC 2.1.1.14). Catalysed by 5-methyltetrahydropteroyltriglutamate--homocysteine methyltransferase: metE (H7846_12040).

## Heme biosynthesis, plants and bacteria, glutamate => heme (module M00121, partly present)
1. L-Glutamate <=> L-Glutamyl-tRNA(Glu). tRNA(Glu) + L-Glutamate + ATP <=> L-Glutamyl-tRNA(Glu) + Diphosphate + AMP (R05578, EC 6.1.1.17). Catalysed by glutamyl-tRNA synthetase: gluQRS (H7846_00450), H7846_11305.
2. L-Glutamyl-tRNA(Glu) <=> (S)-4-Amino-5-oxopentanoate. L-Glutamyl-tRNA(Glu) + NADPH + H+ <=> (S)-4-Amino-5-oxopentanoate + tRNA(Glu) + NADP+ (R04109, EC 1.2.1.70). Catalysed by glutamyl-tRNA reductase: H7846_10020.
3. (S)-4-Amino-5-oxopentanoate <=> 5-Aminolevulinate. 5-Aminolevulinate <=> (S)-4-Amino-5-oxopentanoate (R02272, EC 5.4.3.8). Catalysed by glutamate-1-semialdehyde 2,1-aminomutase: hemL (H7846_00180).
4. 5-Aminolevulinate <=> Porphobilinogen. 2 5-Aminolevulinate <=> Porphobilinogen + 2 H2O (R00036, EC 4.2.1.24). Catalysed by porphobilinogen synthase: hemB (H7846_01510).
5. Porphobilinogen <=> Hydroxymethylbilane. 4 Porphobilinogen + H2O <=> Hydroxymethylbilane + 4 Ammonia (R00084, EC 2.5.1.61). Catalysed by hydroxymethylbilane synthase: hemC (H7846_10030).
6. Hydroxymethylbilane <=> Uroporphyrinogen III. Reaction R03165. No gene is listed for this step.
7. Uroporphyrinogen III <=> Coproporphyrinogen III. Uroporphyrinogen III <=> Coproporphyrinogen III + 4 CO2 (R03197, EC 4.1.1.37). Catalysed by uroporphyrinogen decarboxylase: hemE (H7846_04025).
8. Coproporphyrinogen III <=> Protoporphyrinogen IX. Reaction R03220 or R06895. No gene is listed for this step.
9. Protoporphyrinogen IX <=> Protoporphyrin. Reaction R03222 or R09489 or R12605. No gene is listed for this step.
10. Protoporphyrin <=> Heme. Reaction R00310. No gene is listed for this step.

## Siroheme biosynthesis, glutamyl-tRNA => siroheme (module M00846, partly present)
1. L-Glutamyl-tRNA(Glu) <=> (S)-4-Amino-5-oxopentanoate. Reaction R04109 (H7846_10020), as in step 2 of module M00121.
2. (S)-4-Amino-5-oxopentanoate <=> 5-Aminolevulinate. Reaction R02272 (hemL), as in step 3 of module M00121.
3. 5-Aminolevulinate <=> Porphobilinogen. Reaction R00036 (hemB), as in step 4 of module M00121.
4. Porphobilinogen <=> Hydroxymethylbilane. Reaction R00084 (hemC), as in step 5 of module M00121.
5. Hydroxymethylbilane <=> Uroporphyrinogen III. Reaction R03165. No gene is listed for this step.
6. Uroporphyrinogen III <=> Precorrin 2. 2 S-Adenosyl-L-methionine + Uroporphyrinogen III <=> 2 S-Adenosyl-L-homocysteine + Precorrin 2 (R03194, EC 2.1.1.107). Catalysed by uroporphyrin-III C-methyltransferase: cobA (H7846_08905).
7. Precorrin 2 <=> Sirohydrochlorin. Precorrin 2 + NAD+ <=> Sirohydrochlorin + NADH + H+ (R03947, EC 1.3.1.76). Catalysed by precorrin-2 dehydrogenase: H7846_08910.
8. Sirohydrochlorin <=> Siroheme. Reaction R02864. No gene is listed for this step.

## Formaldehyde assimilation, serine pathway (module M00346, partly present)
1. Glycine <=> L-Serine. 5,10-Methylenetetrahydrofolate + Glycine + H2O <=> Tetrahydrofolate + L-Serine (R00945, EC 2.1.2.1). Catalysed by glycine hydroxymethyltransferase: H7846_01790.
2. L-Serine <=> Hydroxypyruvate. Reaction R00588. No gene is listed for this step.
3. Hydroxypyruvate <=> D-Glycerate. D-Glycerate + NAD+ <=> Hydroxypyruvate + NADH + H+ (R01388, EC 1.1.1.29). Catalysed by glycerate dehydrogenase: H7846_03280.
4. D-Glycerate <=> 2-Phospho-D-glycerate. Reaction R08572. No gene is listed for this step.
5. 2-Phospho-D-glycerate <=> Phosphoenolpyruvate. Reaction R00658 (eno), as in step 5 of module M00002.
6. Phosphoenolpyruvate <=> Oxaloacetate. Reaction R00345 (ppc), as in step 1 of module M00168.
7. Oxaloacetate <=> (S)-Malate. Reaction R00342 (mdh), as in step 2 of module M00168.
8. (S)-Malate <=> L-Malyl-CoA. Reaction R01256. No gene is listed for this step.
9. L-Malyl-CoA <=> Glyoxylate. Reaction R00473. No gene is listed for this step.
10. Glyoxylate <=> Glycine. Reaction R00588. No gene is listed for this step.

## KDO2-lipid A biosynthesis, Raetz pathway, LpxL-LpxM type (module M00060, partly present)
1. UDP-N-acetyl-alpha-D-glucosamine <=> UDP-3-O-(3-hydroxytetradecanoyl)-N-acetylglucosamine. (3R)-3-Hydroxytetradecanoyl-[acyl-carrier protein] + UDP-N-acetyl-alpha-D-glucosamine <=> Acyl-carrier protein + UDP-3-O-(3-hydroxytetradecanoyl)-N-acetylglucosamine (R04567, EC 2.3.1.129). Catalysed by UDP-N-acetylglucosamine acyltransferase: lpxA (H7846_03700).
2. UDP-3-O-(3-hydroxytetradecanoyl)-N-acetylglucosamine <=> UDP-3-O-(3-hydroxytetradecanoyl)-D-glucosamine. UDP-3-O-(3-hydroxytetradecanoyl)-N-acetylglucosamine + H2O <=> UDP-3-O-(3-hydroxytetradecanoyl)-D-glucosamine + Acetate (R04587, EC 3.5.1.108). Catalysed by UDP-3-O-[3-hydroxymyristoyl] N-acetylglucosamine deacetylase: H7846_00620.
3. UDP-3-O-(3-hydroxytetradecanoyl)-D-glucosamine <=> UDP-2,3-bis(3-hydroxytetradecanoyl)glucosamine. UDP-3-O-(3-hydroxytetradecanoyl)-D-glucosamine + (3R)-3-Hydroxytetradecanoyl-[acyl-carrier protein] <=> UDP-2,3-bis(3-hydroxytetradecanoyl)glucosamine + Acyl-carrier protein (R04550, EC 2.3.1.191). Catalysed by UDP-3-O-[3-hydroxymyristoyl] glucosamine N-acyltransferase: lpxD (H7846_10685), lpxD (H7846_13910).
4. UDP-2,3-bis(3-hydroxytetradecanoyl)glucosamine <=> Lipid X. UDP-2,3-bis(3-hydroxytetradecanoyl)glucosamine + H2O <=> UMP + Lipid X (R04549, EC 3.6.1.54). Catalysed by UDP-2,3-diacylglucosamine hydrolase: lpxI (H7846_03695).
5. UDP-2,3-bis(3-hydroxytetradecanoyl)glucosamine + Lipid X <=> Lipid A disaccharide. Reaction R04606. No gene is listed for this step.
6. Lipid A disaccharide <=> 2,3,2'3'-Tetrakis(3-hydroxytetradecanoyl)-D-glucosaminyl-1,6-beta-D-glucosamine 1,4'-bisphosphate. ATP + Lipid A disaccharide <=> ADP + 2,3,2'3'-Tetrakis(3-hydroxytetradecanoyl)-D-glucosaminyl-1,6-beta-D-glucosamine 1,4'-bisphosphate (R04657, EC 2.7.1.130). Catalysed by tetraacyldisaccharide 4'-kinase: lpxK (H7846_06025).
7. 2,3,2'3'-Tetrakis(3-hydroxytetradecanoyl)-D-glucosaminyl-1,6-beta-D-glucosamine 1,4'-bisphosphate <=> 3-Deoxy-D-manno-octulosonyl-lipid IV(A). Reaction R04658. No gene is listed for this step.
8. 3-Deoxy-D-manno-octulosonyl-lipid IV(A) <=> KDO2-lipid IVA. Reaction R05074. No gene is listed for this step.
9. KDO2-lipid IVA <=> Lauroyl-KDO2-lipid IV(A). Reaction R05146. No gene is listed for this step.
10. Lauroyl-KDO2-lipid IV(A) <=> KDO2-lipid A. Reaction R05075. No gene is listed for this step.

## Trehalose biosynthesis, D-glucose-1P => trehalose (module M00565, partly present)
1. D-Glucose 1-phosphate <=> ADP-glucose. Reaction R00948 (glgC), as in step 3 of module M00854.
2. ADP-glucose <=> Amylose. Reaction R02421 (glgA), as in step 4 of module M00854.
3. Amylose <=> Starch. Reaction R02110 (H7846_14485), as in step 5 of module M00854.
4. Starch <=> Maltodextrin. Reaction R11261. No gene is listed for this step.
5. Maltodextrin <=> 1-alpha-D-[(1->4)-alpha-D-Glucosyl](n-1)-alpha-D-glucopyranoside (R01824, EC 5.4.99.15). Catalysed by (1->4)-alpha-D-glucan 1-alpha-D-glucosylmutase: treY (H7846_04820).
6. 1-alpha-D-[(1->4)-alpha-D-Glucosyl](n-1)-alpha-D-glucopyranoside <=> alpha,alpha-Trehalose. 1-alpha-D-[(1->4)-alpha-D-Glucosyl](n-1)-alpha-D-glucopyranoside + H2O <=> alpha,alpha-Trehalose + Maltodextrin (R11256, EC 3.2.1.141). Catalysed by maltooligosyltrehalose trehalohydrolase: treZ (H7846_04825).

## Pyrimidine deoxyribonucleotide biosynthesis, UDP => dTTP (module M00938, partly present)
1. UDP <=> dUDP. Reaction R02018 (H7846_05870, H7846_12030, H7846_12035), as in step 7 of module M00053.
2. dUDP <=> dUTP. Reaction R02331 (ndk), as in step 8 of module M00053.
3. dUTP <=> dUMP. dUTP + H2O <=> dUMP + Diphosphate (R02100, EC 3.6.1.23). Catalysed by dUTP diphosphatase: dut (H7846_17605).
4. dUMP <=> dTMP. Reaction R02101 or R06613. No gene is listed for this step.
5. dTMP <=> dTDP. ATP + dTMP <=> ADP + dTDP (R02094, EC 2.7.4.9). Catalysed by dTMP kinase: tmk (H7846_10705).
6. dTDP <=> dTTP. ATP + dTDP <=> ADP + dTTP (R02093, EC 2.7.4.6). Catalysed by nucleoside-diphosphate kinase: ndk.

## Menaquinone biosynthesis, futalosine pathway (module M00930, partly present)
1. Chorismate <=> 3-[(1-Carboxyvinyl)oxy]benzoate. Chorismate <=> 3-[(1-Carboxyvinyl)oxy]benzoate + H2O (R10666, EC 4.2.1.151). Catalysed by chorismate dehydratase: H7846_15265.
2. 3-[(1-Carboxyvinyl)oxy]benzoate <=> 6-Amino-6-deoxyfutalosine. S-Adenosyl-L-methionine + 3-[(1-Carboxyvinyl)oxy]benzoate + H2O <=> 6-Amino-6-deoxyfutalosine + L-Methionine + HCO3- (R10667, EC 2.5.1.120). Catalysed by aminodeoxyfutalosine synthase: mqnE (H7846_13275).
3. 6-Amino-6-deoxyfutalosine <=> Futalosine. 6-Amino-6-deoxyfutalosine + H2O <=> Futalosine + Ammonia (R10695, EC 3.5.4.40). Catalysed by aminodeoxyfutalosine deaminase: add (H7846_05430).
4. Futalosine <=> Dehypoxanthine futalosine. Reaction R08587. No gene is listed for this step.
5. Dehypoxanthine futalosine <=> Cyclic dehypoxanthine futalosine. Dehypoxanthine futalosine + S-Adenosyl-L-methionine <=> Cyclic dehypoxanthine futalosine + 5'-Deoxyadenosine + L-Methionine (R08588, EC 1.21.98.1). Catalysed by cyclic dehypoxanthinyl futalosine synthase: mqnC (H7846_04460).
6. Cyclic dehypoxanthine futalosine <=> 1,4-Dihydroxy-6-naphthoate. Cyclic dehypoxanthine futalosine <=> 1,4-Dihydroxy-6-naphthoate + Glycerone (R08589, EC 4.1.99.29). Catalysed by 5,8-dihydroxy-2-naphthoate synthase: H7846_09500.

## Methylcitrate cycle (module M00982, partly present)
1. Oxaloacetate + Propanoyl-CoA <=> 2-Methylcitrate. 2-Methylcitrate + CoA <=> Propanoyl-CoA + Oxaloacetate + H2O (R00931, EC 2.3.3.5). Catalysed by 2-methylcitrate synthase: H7846_04895.
2. 2-Methylcitrate <=> 2-Methyl-trans-aconitate. Reaction R11263. No gene is listed for this step.
3. 2-Methyl-trans-aconitate <=> (Z)-But-2-ene-1,2,3-tricarboxylate. Reaction R11264. No gene is listed for this step.
4. (Z)-But-2-ene-1,2,3-tricarboxylate <=> (2S,3R)-3-Hydroxybutane-1,2,3-tricarboxylate. (2S,3R)-3-Hydroxybutane-1,2,3-tricarboxylate <=> (Z)-But-2-ene-1,2,3-tricarboxylate + H2O (R04425, EC 4.2.1.99). Catalysed by aconitate hydratase A / 2-methylisocitrate dehydratase: acnA.
5. (2S,3R)-3-Hydroxybutane-1,2,3-tricarboxylate <=> Succinate. Reaction R00409. No gene is listed for this step.
6. Succinate <=> Fumarate. Reaction R02164 (sdhA, sdhB), as in step 8 of module M00009.
7. Fumarate <=> (S)-Malate. Reaction R01082 (H7846_16600), as in step 9 of module M00009.
8. (S)-Malate <=> Oxaloacetate. Reaction R00342 (mdh), as in step 2 of module M00168.

## Shikimate pathway, phosphoenolpyruvate + erythrose-4P => chorismate (module M00022, partly present)
1. Phosphoenolpyruvate + D-Erythrose 4-phosphate <=> 2-Dehydro-3-deoxy-D-arabino-heptonate 7-phosphate. Phosphoenolpyruvate + D-Erythrose 4-phosphate + H2O <=> 2-Dehydro-3-deoxy-D-arabino-heptonate 7-phosphate + Orthophosphate (R01826, EC 2.5.1.54). Catalysed by 3-deoxy-7-phosphoheptulonate synthase: H7846_00955; 3-deoxy-7-phosphoheptulonate synthase: aroF (H7846_17480).
2. 2-Dehydro-3-deoxy-D-arabino-heptonate 7-phosphate <=> 3-Dehydroquinate. 2-Dehydro-3-deoxy-D-arabino-heptonate 7-phosphate <=> 3-Dehydroquinate + Orthophosphate (R03083, EC 4.2.3.4). Catalysed by 3-dehydroquinate synthase: aroB (H7846_07145).
3. 3-Dehydroquinate <=> 3-Dehydroshikimate. Reaction R03084. No gene is listed for this step.
4. 3-Dehydroshikimate <=> Shikimate. Reaction R02413. No gene is listed for this step.
5. Shikimate <=> Shikimate 3-phosphate. Reaction R02412. No gene is listed for this step.
6. Shikimate 3-phosphate <=> 5-O-(1-Carboxyvinyl)-3-phosphoshikimate. Phosphoenolpyruvate + Shikimate 3-phosphate <=> Orthophosphate + 5-O-(1-Carboxyvinyl)-3-phosphoshikimate (R03460, EC 2.5.1.19). Catalysed by 3-phosphoshikimate 1-carboxyvinyltransferase: aroA (H7846_09665).
7. 5-O-(1-Carboxyvinyl)-3-phosphoshikimate <=> Chorismate. 5-O-(1-Carboxyvinyl)-3-phosphoshikimate <=> Chorismate + Orthophosphate (R01714, EC 4.2.3.5). Catalysed by chorismate synthase: aroC (H7846_07100).

## Glucuronate degradation, glucuronate => pyruvate + glyceraldehyde-3P (module M00061, partly present)
1. D-Glucuronate <=> D-Fructuronate (R01482, EC 5.3.1.12). Catalysed by glucuronate isomerase: uxaC (H7846_11260).
2. D-Fructuronate <=> D-Mannonate. Reaction R02454. No gene is listed for this step.
3. D-Mannonate <=> 2-Dehydro-3-deoxy-D-gluconate. D-Mannonate <=> 2-Dehydro-3-deoxy-D-gluconate + H2O (R05606, EC 4.2.1.8). Catalysed by mannonate dehydratase: H7846_15250; mannonate dehydratase: H7846_10415, H7846_16885.
4. 2-Dehydro-3-deoxy-D-gluconate <=> 2-Dehydro-3-deoxy-6-phospho-D-gluconate. ATP + 2-Dehydro-3-deoxy-D-gluconate <=> ADP + 2-Dehydro-3-deoxy-6-phospho-D-gluconate (R01541, EC 2.7.1.45). Catalysed by 2-dehydro-3-deoxygluconokinase: H7846_13260.
5. 2-Dehydro-3-deoxy-6-phospho-D-gluconate <=> Pyruvate + D-Glyceraldehyde 3-phosphate. 2-Dehydro-3-deoxy-6-phospho-D-gluconate <=> D-Glyceraldehyde 3-phosphate + Pyruvate (R05605, EC 4.1.2.14). Catalysed by 2-dehydro-3-deoxyphosphogluconate aldolase / (4S)-4-hydroxy-2-oxoglutarate aldolase: eda (H7846_13265).

## Tyrosine degradation, tyrosine => homogentisate (module M00044, partly present)
1. L-Tyrosine <=> 3-(4-Hydroxyphenyl)pyruvate. L-Tyrosine + 2-Oxoglutarate <=> 3-(4-Hydroxyphenyl)pyruvate + L-Glutamate (R00734, EC 2.6.1.1, 2.6.1.9). Catalysed by aspartate aminotransferase: H7846_04615; histidinol-phosphate aminotransferase: hisC.
2. 3-(4-Hydroxyphenyl)pyruvate <=> Homogentisate. 3-(4-Hydroxyphenyl)pyruvate + Oxygen <=> Homogentisate + CO2 (R02521, EC 1.13.11.27). Catalysed by 4-hydroxyphenylpyruvate dioxygenase: hppD (H7846_11505).
3. Homogentisate <=> 4-Maleylacetoacetate. Homogentisate + Oxygen <=> 4-Maleylacetoacetate (R02519, EC 1.13.11.5). Catalysed by homogentisate 1,2-dioxygenase: H7846_04840.
4. 4-Maleylacetoacetate <=> 4-Fumarylacetoacetate. Reaction R03181. No gene is listed for this step.
5. 4-Fumarylacetoacetate <=> Acetoacetate + Fumarate. Acetoacetate + Fumarate <=> 4-Fumarylacetoacetate + H2O (R01364, EC 3.7.1.2). Catalysed by fumarylacetoacetase: fahA (H7846_11510).

## Assimilatory sulfate reduction, sulfate => H2S (module M00176, partly present)
1. Sulfate <=> Adenylyl sulfate. ATP + Sulfate <=> Diphosphate + Adenylyl sulfate (R00529, EC 2.7.7.4). Catalysed by sulfate adenylyltransferase subunit 1: cysN (H7846_04760); sulfate adenylyltransferase subunit 2: cysD (H7846_04755).
2. Adenylyl sulfate <=> 3'-Phosphoadenylyl sulfate. Reaction R00509. No gene is listed for this step.
3. 3'-Phosphoadenylyl sulfate <=> Sulfite. Thioredoxin + 3'-Phosphoadenylyl sulfate <=> Thioredoxin disulfide + Sulfite + Adenosine 3',5'-bisphosphate (R02021, EC 1.8.4.8). Catalysed by phosphoadenosine phosphosulfate reductase: H7846_04765.
4. Sulfite <=> Hydrogen sulfide. Hydrogen sulfide + 3 NADP+ + 3 H2O <=> Sulfite + 3 NADPH + 3 H+ (R00858, EC 1.8.1.2). Catalysed by sulfite reductase (NADPH) flavoprotein alpha-component: H7846_02630, H7846_06745. Alternatively: Hydrogen sulfide + 6 Oxidized ferredoxin + 3 H2O <=> Sulfite + 6 Reduced ferredoxin + 6 H+ (R00859, EC 1.8.7.1). Catalysed by sulfite reductase (ferredoxin): H7846_08935.

## CDP-Abe biosynthesis, Glc-1P => CDP-Abe (module M01030, partly present)
1. D-Glucose 1-phosphate <=> CDP-glucose. CTP + D-Glucose 1-phosphate <=> Diphosphate + CDP-glucose (R00956, EC 2.7.7.33). Catalysed by glucose-1-phosphate cytidylyltransferase: rfbF (H7846_02305).
2. CDP-glucose <=> CDP-4-dehydro-6-deoxy-D-glucose. CDP-glucose <=> CDP-4-dehydro-6-deoxy-D-glucose + H2O (R02426, EC 4.2.1.45). Catalysed by CDP-glucose 4,6-dehydratase: rfbG (H7846_02310).
3. CDP-4-dehydro-6-deoxy-D-glucose <=> CDP-4-dehydro-3,6-dideoxy-D-glucose. CDP-4-dehydro-3,6-dideoxy-D-glucose + NAD+ + H2O <=> CDP-4-dehydro-6-deoxy-D-glucose + NADH + H+ (R03391, EC 1.17.1.1). Catalysed by CDP-4-dehydro-6-deoxyglucose reductase, E1: rfbH (H7846_02300). Alternatively: CDP-4-dehydro-3,6-dideoxy-D-glucose + NADP+ + H2O <=> CDP-4-dehydro-6-deoxy-D-glucose + NADPH + H+ (R03392, EC 1.17.1.1). Catalysed by CDP-4-dehydro-6-deoxyglucose reductase, E1: rfbH.
4. CDP-4-dehydro-3,6-dideoxy-D-glucose <=> CDP-abequose. Reaction R08711. No gene is listed for this step.

## Phenylalanine biosynthesis, chorismate => phenylpyruvate => phenylalanine (module M00024, partly present)
1. Chorismate <=> Prephenate (R01715, EC 5.4.99.5). Catalysed by chorismate mutase: pheA (H7846_17475).
2. Prephenate <=> Phenylpyruvate. Prephenate <=> Phenylpyruvate + H2O + CO2 (R01373, EC 4.2.1.51). Catalysed by prephenate dehydratase: H7846_07280.
3. Phenylpyruvate <=> L-Phenylalanine. L-Phenylalanine + 2-Oxoglutarate <=> Phenylpyruvate + L-Glutamate (R00694, EC 2.6.1.1, 2.6.1.9). Catalysed by aspartate aminotransferase: H7846_04615; histidinol-phosphate aminotransferase: hisC.

## GABA (gamma-Aminobutyrate) shunt (module M00027, partly present)
1. L-Glutamate <=> 4-Aminobutanoate. Reaction R00261. No gene is listed for this step.
2. 4-Aminobutanoate <=> Succinate semialdehyde. 4-Aminobutanoate + 2-Oxoglutarate <=> Succinate semialdehyde + L-Glutamate (R01648, EC 2.6.1.19). Catalysed by 4-aminobutyrate aminotransferase: H7846_15615.
3. Succinate semialdehyde <=> Succinate. Succinate semialdehyde + NAD+ + H2O <=> Succinate + NADH + H+ (R00713, EC 1.2.1.16). Catalysed by succinate-semialdehyde dehydrogenase / glutarate-semialdehyde dehydrogenase: H7846_14445. Alternatively: Succinate semialdehyde + NADP+ + H2O <=> Succinate + NADPH + H+ (R00714, EC 1.2.1.16, 1.2.1.79). Catalysed by succinate-semialdehyde dehydrogenase / glutarate-semialdehyde dehydrogenase: H7846_14445.

## C10-C20 isoprenoid biosynthesis, bacteria (module M00364, partly present)
1. Dimethylallyl diphosphate + Isopentenyl diphosphate <=> Geranyl diphosphate. Dimethylallyl diphosphate + Isopentenyl diphosphate <=> Diphosphate + Geranyl diphosphate (R01658, EC 2.5.1.1). Catalysed by geranylgeranyl diphosphate synthase, type II: H7846_06330.
2. Geranyl diphosphate + Isopentenyl diphosphate <=> trans,trans-Farnesyl diphosphate. Geranyl diphosphate + Isopentenyl diphosphate <=> Diphosphate + trans,trans-Farnesyl diphosphate (R02003, EC 2.5.1.10). Catalysed by geranylgeranyl diphosphate synthase, type II: H7846_06330.
3. trans,trans-Farnesyl diphosphate + Isopentenyl diphosphate <=> Geranylgeranyl diphosphate. trans,trans-Farnesyl diphosphate + Isopentenyl diphosphate <=> Diphosphate + Geranylgeranyl diphosphate (R02061, EC 2.5.1.29). Catalysed by geranylgeranyl diphosphate synthase, type II: H7846_06330.

## Methionine degradation (module M00035, partly present)
1. L-Methionine <=> S-Adenosyl-L-methionine. Orthophosphate + Diphosphate + S-Adenosyl-L-methionine <=> ATP + L-Methionine + H2O (R00177, EC 2.5.1.6). Catalysed by S-adenosylmethionine synthetase: H7846_05700.
2. S-Adenosyl-L-methionine <=> S-Adenosyl-L-homocysteine. S-Adenosyl-L-methionine + DNA cytosine <=> S-Adenosyl-L-homocysteine + 5-Methylcytosine in DNA (R04858, EC 2.1.1.37). Catalysed by DNA (cytosine-5)-methyltransferase 1: dcm (H7846_12630).
3. S-Adenosyl-L-homocysteine <=> L-Homocysteine. S-Adenosyl-L-homocysteine + H2O <=> Adenosine + L-Homocysteine (R00192, EC 3.13.2.1). Catalysed by adenosylhomocysteinase: H7846_05685.
4. L-Serine + L-Homocysteine <=> L-Cystathionine. Reaction R01290. No gene is listed for this step.

## C1-unit interconversion, prokaryotes (module M00140, partly present)
1. Tetrahydrofolate <=> 5,10-Methylenetetrahydrofolate. Reaction R00945 (H7846_01790), as in step 1 of module M00346.
2. 5,10-Methylenetetrahydrofolate <=> 5,10-Methenyltetrahydrofolate. 5,10-Methylenetetrahydrofolate + NADP+ <=> 5,10-Methenyltetrahydrofolate + NADPH (R01220, EC 1.5.1.5). Catalysed by methylenetetrahydrofolate dehydrogenase (NADP+) / methenyltetrahydrofolate cyclohydrolase: H7846_00150.
3. 5,10-Methenyltetrahydrofolate <=> 10-Formyltetrahydrofolate. 5,10-Methenyltetrahydrofolate + H2O <=> 10-Formyltetrahydrofolate + H+ (R01655, EC 3.5.4.9). Catalysed by methylenetetrahydrofolate dehydrogenase (NADP+) / methenyltetrahydrofolate cyclohydrolase: H7846_00150.
4. 10-Formyltetrahydrofolate <=> Tetrahydrofolate. Reaction R00943. No gene is listed for this step.

## Propanoyl-CoA metabolism, propanoyl-CoA => succinyl-CoA (module M00741, partly present)
1. Propanoyl-CoA <=> (S)-Methylmalonyl-CoA. ATP + Propanoyl-CoA + HCO3- <=> ADP + Orthophosphate + (S)-Methylmalonyl-CoA (R01859, EC 6.4.1.3). Catalysed by propionyl-CoA carboxylase beta subunit: H7846_00465.
2. (S)-Methylmalonyl-CoA <=> (R)-Methylmalonyl-CoA. (R)-Methylmalonyl-CoA <=> (S)-Methylmalonyl-CoA (R02765, EC 5.1.99.1). Catalysed by methylmalonyl-CoA/ethylmalonyl-CoA epimerase: H7846_02200.
3. (R)-Methylmalonyl-CoA <=> Succinyl-CoA (R00833, EC 5.4.99.2). Catalysed by methylmalonyl-CoA mutase, N-terminal domain: H7846_15910; methylmalonyl-CoA mutase, C-terminal domain: H7846_06450.

## Isoleucine biosynthesis, pyruvate => 2-oxobutanoate (module M00535, partly present)
1. Pyruvate <=> (R)-2-Methylmalate. Reaction R07399. No gene is listed for this step.
2. (R)-2-Methylmalate <=> 2-Methylmaleate. (R)-2-Methylmalate <=> 2-Methylmaleate + H2O (R03896, EC 4.2.1.35). Catalysed by 3-isopropylmalate/(R)-2-methylmalate dehydratase large subunit: leuC; 3-isopropylmalate/(R)-2-methylmalate dehydratase small subunit: leuD.
3. 2-Methylmaleate <=> D-erythro-3-Methylmalate. 2-Methylmaleate + H2O <=> D-erythro-3-Methylmalate (R03898, EC 4.2.1.35). Catalysed by 3-isopropylmalate/(R)-2-methylmalate dehydratase large subunit: leuC; 3-isopropylmalate/(R)-2-methylmalate dehydratase small subunit: leuD.
4. D-erythro-3-Methylmalate <=> 2-Oxobutanoate. 2-Oxobutanoate + CO2 + NADH + H+ <=> D-erythro-3-Methylmalate + NAD+ (R00994, EC 1.1.1.85). Catalysed by 3-isopropylmalate dehydrogenase: leuB.

## Molybdenum cofactor biosynthesis, GTP => molybdenum cofactor (module M00880, partly present)
1. GTP <=> (8S)-3',8-Cyclo-7,8-dihydroguanosine 5'-triphosphate. GTP + S-Adenosyl-L-methionine + Reduced acceptor <=> (8S)-3',8-Cyclo-7,8-dihydroguanosine 5'-triphosphate + 5'-Deoxyadenosine + L-Methionine + Acceptor (R09394, EC 4.1.99.22). Catalysed by GTP 3',8-cyclase: moaA (H7846_15585).
2. (8S)-3',8-Cyclo-7,8-dihydroguanosine 5'-triphosphate <=> Precursor Z. (8S)-3',8-Cyclo-7,8-dihydroguanosine 5'-triphosphate + H2O <=> Precursor Z + Diphosphate (R11372, EC 4.6.1.17). Catalysed by cyclic pyranopterin monophosphate synthase: moaC (H7846_05985).
3. Precursor Z <=> Molybdopterin. Precursor Z + 2 Thiocarboxy-[sulfur-carrier protein] <=> Molybdopterin + 2 Sulfur-carrier protein (R09395, EC 2.8.1.12). Catalysed by molybdopterin synthase catalytic subunit: H7846_13835.
4. Molybdopterin <=> Adenylated molybdopterin. Reaction R09726. No gene is listed for this step.
5. Adenylated molybdopterin <=> Molybdoenzyme molybdenum cofactor. Reaction R09735. No gene is listed for this step.

## GDP-D-Rha4N biosynthesis, Fru-6P => GDP-D-Rha4N (module M01006, partly present)
1. D-Fructose 6-phosphate <=> D-Mannose 6-phosphate. D-Mannose 6-phosphate <=> D-Fructose 6-phosphate (R00772, EC 5.3.1.8). Catalysed by mannose-6-phosphate isomerase: H7846_07740.
2. D-Mannose 6-phosphate <=> D-Mannose 1-phosphate. Reaction R01818. No gene is listed for this step.
3. D-Mannose 1-phosphate <=> GDP-mannose. GTP + D-Mannose 1-phosphate <=> Diphosphate + GDP-mannose (R00885, EC 2.7.7.13). Catalysed by mannose-1-phosphate guanylyltransferase: H7846_04620.
4. GDP-mannose <=> GDP-4-dehydro-6-deoxy-D-mannose. Reaction R00888 (gmd), as in step 1 of module M01016.
5. GDP-4-dehydro-6-deoxy-D-mannose <=> GDP-4-amino-4,6-dideoxy-alpha-D-mannose. Reaction R10460. No gene is listed for this step.

## Glycogen degradation, glycogen => glucose-6P (module M00855, partly present)
1. Starch <=> D-Glucose 1-phosphate. Starch + Orthophosphate <=> Amylose + D-Glucose 1-phosphate (R02111, EC 2.4.1.1). Catalysed by glycogen phosphorylase: glgP (H7846_05300); 4-alpha-glucanotransferase: malQ (H7846_10870).
2. D-Glucose 1-phosphate <=> D-Glucose 6-phosphate (R08639, EC 5.4.2.2). Catalysed by phosphoglucomutase: H7846_08665.
